Tyrosine, Tryptophan, and Phenylalanine Metabolism in an organism or community that the file does not name
Subsystem of MYb174 (Mvgnu/glyclact), a genome-scale metabolic model of an organism or community that the file does not name. It holds 22 reactions and 28 genes.
The model file names no subsystems; reactions are grouped by the subsystem or pathway that their identifiers have in BiGG, VMH, KEGG or MetaCyc, so a group may be only a fragment of its pathway.

reaction | equation | compartment | EC | gene rule | PMID
AMID2: Amidase | H2O + 2 Phenylacetamide -> Ammonium + Phenylacetic acid | cytosol | 3.5.1.11, 3.5.1.4 | ELFHFFJB_00751 | -
DDPA: 3-deoxy-D-arabino-heptulosonate 7-phosphate synthetase | D-Erythrose 4-phosphate + H2O + Phosphoenolpyruvate -> 2-Dehydro-3-deoxy-D-arabino-heptonate 7-phosphate + Phosphate | cytosol | 2.5.1.54 | ELFHFFJB_00850 or ELFHFFJB_02732 or ELFHFFJB_04179 | -
DHQS: 3-dehydroquinate synthase | 2-Dehydro-3-deoxy-D-arabino-heptonate 7-phosphate -> 3-Dehydroquinate + Phosphate | cytosol | 4.2.3.4 | ELFHFFJB_03900 | -
DHQTi: 3-dehydroquinate dehydratase, irreversible | 3-Dehydroquinate -> 3-Dehydroshikimate + H2O | cytosol | 4.2.1.10 | ELFHFFJB_01435 or ELFHFFJB_02147 or ELFHFFJB_04169 | -
SHK3Dr: Shikimate dehydrogenase | 3-Dehydroshikimate + H+ + NADPH <-> NADP+ + Shikimate | cytosol | 1.1.1.25, 1.1.1.282 | ELFHFFJB_00872 or ELFHFFJB_03995 | -
SHKK: Shikimate kinase | ATP + Shikimate -> ADP + H+ + Shikimate 5-phosphate | cytosol | 2.7.1.71 | ELFHFFJB_03451 or ELFHFFJB_03899 | -
PSCVT: 3-phosphoshikimate 1-carboxyvinyltransferase | Phosphoenolpyruvate + Shikimate 5-phosphate <-> 5-O-(1-Carboxyvinyl)-3-phosphoshikimate + Phosphate | cytosol | 2.5.1.19 | ELFHFFJB_03799 | -
CHORS: Chorismate synthase | 5-O-(1-Carboxyvinyl)-3-phosphoshikimate -> Chorismate + Phosphate | cytosol | 4.2.3.5 | ELFHFFJB_00197 | -
ANS: Anthranilate synthase | Chorismate + L-Glutamine -> Anthranilate + L-Glutamate + H+ + Pyruvate | cytosol | 4.1.3.27 | ELFHFFJB_02680 or (ELFHFFJB_01899 and ELFHFFJB_01900) | -
ANPRT: Anthranilate phosphoribosyltransferase | Anthranilate + 5-Phospho-alpha-D-ribose 1-diphosphate -> Diphosphate + N-(5-Phospho-D-ribosyl)anthranilate | cytosol | 2.4.2.18 | ELFHFFJB_01900 or ELFHFFJB_02680 | -
PRAIi: Phosphoribosylanthranilate isomerase (irreversible) | N-(5-Phospho-D-ribosyl)anthranilate -> 1-(2-Carboxyphenylamino)-1-deoxy-D-ribulose 5-phosphate | cytosol | 5.3.1.24 | ELFHFFJB_01901 | -
IGPS: Indole-3-glycerol-phosphate synthase | 1-(2-Carboxyphenylamino)-1-deoxy-D-ribulose 5-phosphate + H+ -> C'-(3-Indolyl)-glycerol 3-phosphate + CO2 + H2O | cytosol | 4.1.1.48 | ELFHFFJB_01901 | -
TRPS1: Tryptophan synthase (indoleglycerol phosphate) | C'-(3-Indolyl)-glycerol 3-phosphate + L-Serine -> Glyceraldehyde 3-phosphate + H2O + L-Tryptophan | cytosol | 4.2.1.20 | ELFHFFJB_01902 or (ELFHFFJB_01902 and ELFHFFJB_01903) | -
TRPS3: Tryptophan synthase (indoleglycerol phosphate) | C'-(3-Indolyl)-glycerol 3-phosphate -> Glyceraldehyde 3-phosphate + Indole | cytosol | 4.1.2.8, 4.2.1.20 | ELFHFFJB_01902 or (ELFHFFJB_01902 and ELFHFFJB_01903) | -
TRPS2: Tryptophan synthase (indole) | Indole + L-Serine -> H2O + L-Tryptophan | cytosol | 4.2.1.122, 4.2.1.20 | ELFHFFJB_01902 or (ELFHFFJB_01902 and ELFHFFJB_01903) | -
PHETA1: Phenylalanine transaminase | 2-Oxoglutarate + L-Phenylalanine <-> L-Glutamate + Phenylpyruvate | cytosol | 2.6.1.1, 2.6.1.5, 2.6.1.57, 2.6.1.9 | ELFHFFJB_01605 or ELFHFFJB_02855 or ELFHFFJB_03780 or ELFHFFJB_04160 | -
TYRTA: Tyrosine transaminase | 2-Oxoglutarate + L-Tyrosine <-> 3-(4-Hydroxyphenyl)pyruvate + L-Glutamate | cytosol | 2.6.1.1, 2.6.1.5, 2.6.1.57, 2.6.1.9 | ELFHFFJB_01605 or ELFHFFJB_02855 or ELFHFFJB_03780 or ELFHFFJB_04160 | -
CHORM: Chorismate mutase | Chorismate -> Prephenate | cytosol | 5.4.99.5 | ELFHFFJB_04176 or ELFHFFJB_04178 | -
PPND: Prephenate dehydrogenase | NAD+ + Prephenate -> 3-(4-Hydroxyphenyl)pyruvate + CO2 + NADH | cytosol | 1.3.1.12 | ELFHFFJB_04178 | -
PPNDH: Prephenate dehydratase | H+ + Prephenate -> CO2 + H2O + Phenylpyruvate | cytosol | 4.2.1.51, 4.2.1.91 | ELFHFFJB_04176 | -
INDPYRD: Indole 3 pyruvate decarboxylase | H+ + Indolepyruvate <-> CO2 + Indole 3 acetaldehyde | cytosol | 4.1.1.43, 4.1.1.74 | ELFHFFJB_00177 | -
TYRPpp: Phospho-L-tyrosine phosphatase (periplasmic) | H2O + Phosphotyrosine -> Phosphate + L-Tyrosine | periplasm | - | ELFHFFJB_01604 | -

Genes: ELFHFFJB_00751, ELFHFFJB_01900, ELFHFFJB_02680, ELFHFFJB_01899, ELFHFFJB_04176, ELFHFFJB_04178, ELFHFFJB_00197, ELFHFFJB_00850, ELFHFFJB_02732, ELFHFFJB_04179, ELFHFFJB_03900, ELFHFFJB_01435, ELFHFFJB_02147, ELFHFFJB_04169, ELFHFFJB_01901, ELFHFFJB_00177, ELFHFFJB_01605, ELFHFFJB_02855, ELFHFFJB_03780, ELFHFFJB_04160, ELFHFFJB_03799, ELFHFFJB_00872, ELFHFFJB_03995, ELFHFFJB_03451, ELFHFFJB_03899, ELFHFFJB_01902, ELFHFFJB_01903, ELFHFFJB_01604